Homo sapiens (cnapy-org/metabolic-pathway-maps), a genome-scale metabolic model of Homo sapiens: subsystems with one or two reactions

Stilbene, coumarine and lignin biosynthesis
1. Beta-D-Glucosyl-2-coumarinate glucohydrolase (BDG2HCGHD), EC 3.2.1.21
   Cis-beta-D-Glucosyl-2-hydroxycinnamate + H2O => Cis-2-Hydroxy cinnamate + D-Glucose + H+  (cytosol)
   Genes: GBA3
2. 4-Coumarate:oxygen oxidoreductase (T4HCINNOX)
   2 Trans 4 Hydroxycinnamate + O2 => 2 3,4-Dihydroxy-trans-cinnamate  (cytosol)
   Genes: TYR

Heme Degradation
1. Heme oxygenase 1 (HOXG), EC 1.14.99.3
   5 H+ + 3 NADPH + 3 O2 + Protoheme => Biliverdin + Carbon monoxide + Fe2+ + 3 H2O + 3 NADP+  (cytosol)
   Genes: HMOX1 or HMOX2
2. Nad(p)h biliverdin reductase (BILIRED), EC 1.3.1.24
   Biliverdin + H+ + NADPH => Bilirubin + NADP+  (cytosol)
   Genes: BLVRB or BLVRA

Vitamin B12 Metabolism
1. NADH:cob(III)alamine oxidoreductase (CBL2OR), EC 1.16.1.3
   2 Aqcobal c + H+ + NADH => 2 Cbl2 c + 2 H2O + NAD+  (cytosol)
2. Cob(I)alamin adenosyltransferase, mitochondrial (CBLATm), EC 2.5.1.17
   ATP + Cob(I)alamin + H+ <=> Adenosylcobalamin + Inorganic triphosphate  (mitochondria)
   Genes: MMAA

D-arg and D-orn metabolism
1. D-arginine oxidase, perixosomal (DARGOp), EC 1.4.3.3
   Arg D x + H2O + O2 => 2-Oxoarginine + Hydrogen peroxide + Ammonium  (peroxisome/glyoxysome)
   Genes: DAO
2. D-ornithine oxidase, perixosomal (DORNOp), EC 1.4.3.3
   H2O + O2 + Orn D x => 5a2opntn x + Hydrogen peroxide + Ammonium  (peroxisome/glyoxysome)
   Genes: DAO

Tyr, Phe, Trp Biosynthesis
1. L-Phenylalanine,tetrahydrobiopterin:oxygen oxidoreductase (4-hydroxylating) (PHETHPTOX2)
   O2 + L-Phenylalanine + Tetrahydrobiopterin => Thbpt4acam c + L-Tyrosine  (cytosol)
   Genes: PAH

Others
1. Inorganic triphosphatase (PPA2), EC 3.6.1.25
   H2O + Inorganic triphosphate => H+ + Phosphate + Diphosphate  (cytosol)
2. Inorganic triphosphatase, mitochondrial (PPA2m), EC 3.6.1.25
   H2O + Inorganic triphosphate => H+ + Phosphate + Diphosphate  (mitochondria)